Metabolic pathways - Leptolyngbya sp. IPPAS B-1204 (part 2 of 3)
KEGG pathway lepi01100
Organism: Leptolyngbya sp. IPPAS B-1204 (Prokaryotes > Bacteria > Cyanobacteriota > Leptolyngbya)
The steps and any description are KEGG's general ones. This genome's genes are matched to them by orthology.
Only part of this genome's gene assignments is listed here.

[Glycine cleavage system (module M00621, partly present)]
2) [Protein]-S8-aminomethyldihydrolipoyllysine + Tetrahydrofolate <=> Dihydrolipoylprotein + 5,10-Methylenetetrahydrofolate + Ammonia (R04125, EC 2.1.2.10). Catalysed by glycine cleavage system T protein (aminomethyltransferase): gcvT (EDM05_63955).
3) Dihydrolipoylprotein <=> Lipoylprotein. Dihydrolipoylprotein + NAD+ <=> Lipoylprotein + NADH + H+ (R03815, EC 1.8.1.4). Catalysed by dihydrolipoyl dehydrogenase: lpdA (EDM05_58075).
4) From the substrate of step 2: Glycine + Tetrahydrofolate <=> Ammonia + 5,10-Methylenetetrahydrofolate. Glycine + Tetrahydrofolate + NAD+ <=> 5,10-Methylenetetrahydrofolate + Ammonia + CO2 + NADH + H+ (R01221, EC 1.4.1.27). Catalysed by dihydrolipoyl dehydrogenase: lpdA; glycine cleavage system T protein (aminomethyltransferase): gcvT.

[Biotin biosynthesis, BioU pathway, pimeloyl-ACP/CoA => biotin (module M00950, partly present)]
1) Pimeloyl-[acyl-carrier protein] <=> 8-Amino-7-oxononanoate. Pimeloyl-[acyl-carrier protein] + L-Alanine <=> 8-Amino-7-oxononanoate + Acyl-carrier protein + CO2 (R10124, EC 2.3.1.47). Catalysed by 8-amino-7-oxononanoate synthase: bioF (EDM05_63540).
2) New starting compound: Pimeloyl-CoA <=> 8-Amino-7-oxononanoate. Pimeloyl-CoA + L-Alanine <=> 8-Amino-7-oxononanoate + CoA + CO2 (R03210, EC 2.3.1.47). Catalysed by 8-amino-7-oxononanoate synthase: bioF.
3) 8-Amino-7-oxononanoate <=> 8-Amino-7-(carboxyamino)nonanoate. Reaction R12935.
4) 8-Amino-7-(carboxyamino)nonanoate <=> Dethiobiotin. 8-Amino-7-(carboxyamino)nonanoate + ATP <=> Dethiobiotin + ADP + Orthophosphate (R12934, EC 6.3.3.3). Catalysed by dethiobiotin synthetase: bioD (EDM05_020745), bioD (EDM05_035015).
5) Dethiobiotin <=> Biotin. Reaction R01078.

[Methionine degradation (module M00035, partly present)]
1) L-Methionine <=> S-Adenosyl-L-methionine. Orthophosphate + Diphosphate + S-Adenosyl-L-methionine <=> ATP + L-Methionine + H2O (R00177, EC 2.5.1.6). Catalysed by S-adenosylmethionine synthetase: metK (EDM05_018080).
2) S-Adenosyl-L-methionine <=> S-Adenosyl-L-homocysteine. Reaction R04858.
3) S-Adenosyl-L-homocysteine <=> L-Homocysteine. S-Adenosyl-L-homocysteine + H2O <=> Adenosine + L-Homocysteine (R00192, EC 3.13.2.1). Catalysed by adenosylhomocysteinase: ahcY (EDM05_029200).
4) L-Serine + L-Homocysteine <=> L-Cystathionine. Reaction R01290.

[Adenine ribonucleotide biosynthesis, IMP => ADP,ATP (module M00049, partly present)]
1) IMP <=> N6-(1,2-Dicarboxyethyl)-AMP. Reaction R01135.
2) N6-(1,2-Dicarboxyethyl)-AMP <=> AMP. N6-(1,2-Dicarboxyethyl)-AMP <=> Fumarate + AMP (R01083, EC 4.3.2.2). Catalysed by adenylosuccinate lyase: purB (EDM05_63325).
3) AMP => ADP. Reaction R00127 or R00333.
4) ADP <=> ATP. ATP + NDP <=> ADP + Nucleoside triphosphate (R00331, EC 2.7.4.6). Catalysed by nucleoside-diphosphate kinase: ndk.

[Guanine ribonucleotide degradation, GMP => Urate (module M00959, partly present)]
1) GMP <=> Guanosine. GMP + H2O <=> Guanosine + Orthophosphate (R01227, EC 3.1.3.5). Catalysed by 5'/3'-nucleotidase: surE.
2) Guanosine <=> Guanine. Guanosine + Orthophosphate <=> Guanine + alpha-D-Ribose 1-phosphate (R02147, EC 2.4.2.1). Catalysed by purine-nucleoside/S-methyl-5'-thioadenosine phosphorylase / adenosine deaminase: pgeF.
3) Guanine <=> Xanthine. Reaction R01676.
4) Xanthine <=> Urate. Reaction R02103 or R02107.

[Further reactions]
Acetyl-[acyl-carrier protein] + Malonyl-[acyl-carrier protein] <=> Acetoacetyl-[acp]. Acetyl-[acyl-carrier protein] + Malonyl-[acyl-carrier protein] <=> Acetoacetyl-[acp] + CO2 + Acyl-carrier protein (R04355, EC 2.3.1.179). Catalysed by 3-oxoacyl-[acyl-carrier-protein] synthase II: fabF (EDM05_000965).
Acetoacetyl-[acp] <=> (3R)-3-Hydroxybutanoyl-[acyl-carrier protein]. (3R)-3-Hydroxybutanoyl-[acyl-carrier protein] + NADP+ <=> Acetoacetyl-[acp] + NADPH + H+ (R04533, EC 1.1.1.100). Catalysed by 3-oxoacyl-[acyl-carrier protein] reductase: fabG (EDM05_039165).
Butyryl-[acp] + Malonyl-[acyl-carrier protein] <=> 3-Oxohexanoyl-[acp]. Butyryl-[acp] + Malonyl-[acyl-carrier protein] <=> 3-Oxohexanoyl-[acp] + CO2 + Acyl-carrier protein (R04952, EC 2.3.1.179). Catalysed by 3-oxoacyl-[acyl-carrier-protein] synthase II: fabF.
3-Oxohexanoyl-[acp] <=> (3R)-3-Hydroxyhexanoyl-[acyl-carrier protein]. (3R)-3-Hydroxyhexanoyl-[acyl-carrier protein] + NADP+ <=> 3-Oxohexanoyl-[acp] + NADPH + H+ (R04953, EC 1.1.1.100). Catalysed by 3-oxoacyl-[acyl-carrier protein] reductase: fabG.
Hexanoyl-[acp] + Malonyl-[acyl-carrier protein] <=> 3-Oxooctanoyl-[acp]. Hexanoyl-[acp] + Malonyl-[acyl-carrier protein] <=> 3-Oxooctanoyl-[acp] + CO2 + Acyl-carrier protein (R04957, EC 2.3.1.179). Catalysed by 3-oxoacyl-[acyl-carrier-protein] synthase II: fabF.
3-Oxooctanoyl-[acp] <=> (3R)-3-Hydroxyoctanoyl-[acyl-carrier protein]. (3R)-3-Hydroxyoctanoyl-[acyl-carrier protein] + NADP+ <=> 3-Oxooctanoyl-[acp] + NADPH + H+ (R04536, EC 1.1.1.100). Catalysed by 3-oxoacyl-[acyl-carrier protein] reductase: fabG.
Octanoyl-[acp] + Malonyl-[acyl-carrier protein] <=> 3-Oxodecanoyl-[acp]. Octanoyl-[acp] + Malonyl-[acyl-carrier protein] <=> 3-Oxodecanoyl-[acp] + CO2 + Acyl-carrier protein (R04960, EC 2.3.1.179). Catalysed by 3-oxoacyl-[acyl-carrier-protein] synthase II: fabF.
3-Oxodecanoyl-[acp] <=> (3R)-3-Hydroxydecanoyl-[acyl-carrier protein]. (3R)-3-Hydroxydecanoyl-[acyl-carrier protein] + NADP+ <=> 3-Oxodecanoyl-[acp] + NADPH (R04534, EC 1.1.1.100). Catalysed by 3-oxoacyl-[acyl-carrier protein] reductase: fabG.
Decanoyl-[acp] + Malonyl-[acyl-carrier protein] <=> 3-Oxododecanoyl-[acp]. Decanoyl-[acp] + Malonyl-[acyl-carrier protein] <=> 3-Oxododecanoyl-[acp] + CO2 + Acyl-carrier protein (R04963, EC 2.3.1.179). Catalysed by 3-oxoacyl-[acyl-carrier-protein] synthase II: fabF.
3-Oxododecanoyl-[acp] <=> (3R)-3-Hydroxydodecanoyl-[acyl-carrier protein]. (3R)-3-Hydroxydodecanoyl-[acyl-carrier protein] + NADP+ <=> 3-Oxododecanoyl-[acp] + NADPH + H+ (R04964, EC 1.1.1.100). Catalysed by 3-oxoacyl-[acyl-carrier protein] reductase: fabG.
Dodecanoyl-[acyl-carrier protein] + Malonyl-[acyl-carrier protein] <=> 3-Oxotetradecanoyl-[acp]. Dodecanoyl-[acyl-carrier protein] + Malonyl-[acyl-carrier protein] <=> 3-Oxotetradecanoyl-[acp] + CO2 + Acyl-carrier protein (R04726, EC 2.3.1.179). Catalysed by 3-oxoacyl-[acyl-carrier-protein] synthase II: fabF.
3-Oxotetradecanoyl-[acp] <=> (3R)-3-Hydroxytetradecanoyl-[acyl-carrier protein]. (3R)-3-Hydroxytetradecanoyl-[acyl-carrier protein] + NADP+ <=> 3-Oxotetradecanoyl-[acp] + NADPH + H+ (R04566, EC 1.1.1.100). Catalysed by 3-oxoacyl-[acyl-carrier protein] reductase: fabG.
Tetradecanoyl-[acp] + Malonyl-[acyl-carrier protein] <=> 3-Oxohexadecanoyl-[acp]. Tetradecanoyl-[acp] + Malonyl-[acyl-carrier protein] <=> 3-Oxohexadecanoyl-[acp] + CO2 + Acyl-carrier protein (R04968, EC 2.3.1.179). Catalysed by 3-oxoacyl-[acyl-carrier-protein] synthase II: fabF.
3-Oxohexadecanoyl-[acp] <=> (3R)-3-Hydroxypalmitoyl-[acyl-carrier protein]. (3R)-3-Hydroxypalmitoyl-[acyl-carrier protein] + NADP+ <=> 3-Oxohexadecanoyl-[acp] + NADPH + H+ (R04543, EC 1.1.1.100). Catalysed by 3-oxoacyl-[acyl-carrier protein] reductase: fabG.
Acetyl-CoA <=> Malonyl-CoA. ATP + Acetyl-CoA + HCO3- <=> ADP + Orthophosphate + Malonyl-CoA (R00742, EC 6.4.1.2). Catalysed by acetyl-CoA carboxylase carboxyl transferase subunit beta: accD (EDM05_045175); acetyl-CoA carboxylase biotin carboxyl carrier protein: accB (EDM05_022470).
Succinate <=> Fumarate. Quinone + Succinate <=> Hydroquinone + Fumarate (R02164, EC 1.3.5.1). Catalysed by succinate dehydrogenase flavoprotein subunit: EDM05_56230.
Fumarate <=> (S)-Malate. (S)-Malate <=> Fumarate + H2O (R01082, EC 4.2.1.2). Catalysed by fumarate hydratase, class II: fumC (EDM05_68935).
2-Oxoglutarate <=> L-Glutamate. L-Glutamate + NADP+ + H2O <=> 2-Oxoglutarate + Ammonia + NADPH + H+ (R00248, EC 1.4.1.13). Catalysed by glutamate synthase (NADPH) small chain: gltD (EDM05_66105).
GTP <=> Formamidopyrimidine nucleoside triphosphate. GTP + H2O <=> Formamidopyrimidine nucleoside triphosphate (R00428, EC 3.5.4.16). Catalysed by GTP cyclohydrolase IA: folE (EDM05_055615).
Formamidopyrimidine nucleoside triphosphate <=> 2,5-Diaminopyrimidine nucleoside triphosphate. Formamidopyrimidine nucleoside triphosphate + H2O <=> 2,5-Diaminopyrimidine nucleoside triphosphate + Formate (R05046, EC 3.5.4.16). Catalysed by GTP cyclohydrolase IA: folE.
2,5-Diaminopyrimidine nucleoside triphosphate <=> 2,5-Diamino-6-(5'-triphosphoryl-3',4'-trihydroxy-2'-oxopentyl)-amino-4-oxopyrimidine (R05048, EC 3.5.4.16). Catalysed by GTP cyclohydrolase IA: folE.
2,5-Diamino-6-(5'-triphosphoryl-3',4'-trihydroxy-2'-oxopentyl)-amino-4-oxopyrimidine <=> 7,8-Dihydroneopterin 3'-triphosphate. 7,8-Dihydroneopterin 3'-triphosphate + H2O <=> 2,5-Diamino-6-(5'-triphosphoryl-3',4'-trihydroxy-2'-oxopentyl)-amino-4-oxopyrimidine (R04639, EC 3.5.4.16). Catalysed by GTP cyclohydrolase IA: folE.
5'-Methylthioadenosine <=> S-Methyl-5-thio-D-ribose 1-phosphate. 5'-Methylthioadenosine + Orthophosphate <=> Adenine + S-Methyl-5-thio-D-ribose 1-phosphate (R01402, EC 2.4.2.28). Catalysed by 5'-methylthioadenosine phosphorylase: EDM05_012010; purine-nucleoside/S-methyl-5'-thioadenosine phosphorylase / adenosine deaminase: pgeF.
Uroporphyrinogen III <=> Precorrin 2. 2 S-Adenosyl-L-methionine + Uroporphyrinogen III <=> 2 S-Adenosyl-L-homocysteine + Precorrin 2 (R03194, EC 2.1.1.107). Catalysed by uroporphyrin-III C-methyltransferase: cobA (EDM05_040935).
Cobalt-factor III <=> Cobalt-precorrin 4. S-Adenosyl-L-methionine + Cobalt-factor III + Reduced acceptor <=> S-Adenosyl-L-homocysteine + Cobalt-precorrin 4 + Acceptor (R11580, EC 2.1.1.272). Catalysed by cobalt-precorrin 5A hydrolase / cobalt-factor III methyltransferase / precorrin-3B C17-methyltransferase: cobJ (EDM05_66415).
Cobalt-precorrin 4 <=> Cobalt-precorrin 5A. Cobalt-precorrin 4 + S-Adenosyl-L-methionine <=> Cobalt-precorrin 5A + S-Adenosyl-L-homocysteine (R05810, EC 2.1.1.271). Catalysed by precorrin-4/cobalt-precorrin-4 C11-methyltransferase: cobM (EDM05_019600).
Cobalt-precorrin 5A <=> Cobalt-precorrin 5B. Cobalt-precorrin 5A + H2O <=> Cobalt-precorrin 5B + Acetaldehyde (R07772, EC 3.7.1.12). Catalysed by cobalt-precorrin 5A hydrolase / cobalt-factor III methyltransferase / precorrin-3B C17-methyltransferase: cobJ.
Cobalt-precorrin 5B <=> Cobalt-precorrin 6. Cobalt-precorrin 5B + S-Adenosyl-L-methionine <=> Cobalt-precorrin 6 + S-Adenosyl-L-homocysteine (R07773, EC 2.1.1.195). Catalysed by cobalt-precorrin-5B (C1)-methyltransferase: cbiD (EDM05_049395).
Cobyrinate <=> Cob(II)yrinate a,c diamide. Cobyrinate + 2 L-Glutamine + 2 ATP + 2 H2O <=> Cob(II)yrinate a,c diamide + 2 L-Glutamate + 2 ADP + 2 Orthophosphate (R05815, EC 6.3.5.11). Catalysed by cobyrinic acid a,c-diamide synthase: EDM05_041775.
5-Phospho-alpha-D-ribose 1-diphosphate + L-Glutamine <=> 5-Phosphoribosylamine. 5-Phosphoribosylamine + Diphosphate + L-Glutamate <=> L-Glutamine + 5-Phospho-alpha-D-ribose 1-diphosphate + H2O (R01072, EC 2.4.2.14). Catalysed by amidophosphoribosyltransferase: purF (EDM05_65660).
5'-Phosphoribosyl-N-formylglycinamide <=> 2-(Formamido)-N1-(5'-phosphoribosyl)acetamidine. ATP + 5'-Phosphoribosyl-N-formylglycinamide + L-Glutamine + H2O <=> ADP + Orthophosphate + 2-(Formamido)-N1-(5'-phosphoribosyl)acetamidine + L-Glutamate (R04463, EC 6.3.5.3). Catalysed by phosphoribosylformylglycinamidine synthase subunit PurS: purS (EDM05_048170); phosphoribosylformylglycinamidine synthase subunit PurQ / glutaminase: purQ (EDM05_045880).
2-(Formamido)-N1-(5'-phosphoribosyl)acetamidine <=> Aminoimidazole ribotide. ATP + 2-(Formamido)-N1-(5'-phosphoribosyl)acetamidine <=> ADP + Orthophosphate + Aminoimidazole ribotide (R04208, EC 6.3.3.1). Catalysed by phosphoribosylformylglycinamidine cyclo-ligase: purM (EDM05_005385).
5-Carboxyamino-1-(5-phospho-D-ribosyl)imidazole <=> 1-(5-Phospho-D-ribosyl)-5-amino-4-imidazolecarboxylate (R07405, EC 5.4.99.18). Catalysed by 5-(carboxyamino)imidazole ribonucleotide mutase: purE (EDM05_053840).
1-(5-Phospho-D-ribosyl)-5-amino-4-imidazolecarboxylate <=> 1-(5'-Phosphoribosyl)-5-amino-4-(N-succinocarboxamide)-imidazole. ATP + 1-(5-Phospho-D-ribosyl)-5-amino-4-imidazolecarboxylate + L-Aspartate <=> ADP + Orthophosphate + 1-(5'-Phosphoribosyl)-5-amino-4-(N-succinocarboxamide)-imidazole (R04591, EC 6.3.2.6). Catalysed by phosphoribosylaminoimidazole-succinocarboxamide synthase: purC (EDM05_054020).
1-(5'-Phosphoribosyl)-5-amino-4-(N-succinocarboxamide)-imidazole <=> 1-(5'-Phosphoribosyl)-5-amino-4-imidazolecarboxamide. 1-(5'-Phosphoribosyl)-5-amino-4-(N-succinocarboxamide)-imidazole <=> Fumarate + 1-(5'-Phosphoribosyl)-5-amino-4-imidazolecarboxamide (R04559, EC 4.3.2.2). Catalysed by adenylosuccinate lyase: purB.
Phosphoenolpyruvate <=> Pyruvate. ATP + Pyruvate <=> ADP + Phosphoenolpyruvate (R00200, EC 2.7.1.40). Catalysed by pyruvate kinase: pyk (EDM05_041290), pyk (EDM05_62135).
(S)-2-Hydroxyglutarate <=> 2-Oxoglutarate. (S)-2-Hydroxyglutarate + Quinone <=> 2-Oxoglutarate + Hydroquinone (R12217, EC 1.1.5.13). Catalysed by (S)-2-hydroxyglutarate dehydrogenase: lhgO (EDM05_045630).
2-Succinylbenzoyl-CoA <=> 1,4-Dihydroxy-2-naphthoyl-CoA. 2-Succinylbenzoyl-CoA <=> 1,4-Dihydroxy-2-naphthoyl-CoA + H2O (R07263, EC 4.1.3.36). Catalysed by naphthoate synthase: menB (EDM05_66875).
Precorrin 3B <=> Precorrin 4. S-Adenosyl-L-methionine + Precorrin 3B <=> S-Adenosyl-L-homocysteine + Precorrin 4 (R05180, EC 2.1.1.131). Catalysed by cobalt-precorrin 5A hydrolase / cobalt-factor III methyltransferase / precorrin-3B C17-methyltransferase: cobJ.
Precorrin 4 <=> Precorrin 5. S-Adenosyl-L-methionine + Precorrin 4 <=> S-Adenosyl-L-homocysteine + Precorrin 5 (R05181, EC 2.1.1.133). Catalysed by precorrin-4/cobalt-precorrin-4 C11-methyltransferase: cobM.
Hydrogenobyrinate <=> Hydrogenobyrinate a,c diamide. Hydrogenobyrinate + 2 L-Glutamine + 2 ATP + 2 H2O <=> Hydrogenobyrinate a,c diamide + 2 Orthophosphate + 2 L-Glutamate + 2 ADP (R05224, EC 6.3.5.9). Catalysed by cobyrinic acid a,c-diamide synthase: EDM05_041775.
UDP-N-acetyl-alpha-D-glucosamine <=> UDP-3-O-(3-hydroxytetradecanoyl)-N-acetylglucosamine. (3R)-3-Hydroxytetradecanoyl-[acyl-carrier protein] + UDP-N-acetyl-alpha-D-glucosamine <=> Acyl-carrier protein + UDP-3-O-(3-hydroxytetradecanoyl)-N-acetylglucosamine (R04567, EC 2.3.1.129). Catalysed by UDP-N-acetylglucosamine acyltransferase: lpxA (EDM05_68815).
UDP-3-O-(3-hydroxytetradecanoyl)-N-acetylglucosamine <=> UDP-3-O-(3-hydroxytetradecanoyl)-D-glucosamine. UDP-3-O-(3-hydroxytetradecanoyl)-N-acetylglucosamine + H2O <=> UDP-3-O-(3-hydroxytetradecanoyl)-D-glucosamine + Acetate (R04587, EC 3.5.1.108). Catalysed by UDP-3-O-[3-hydroxymyristoyl] N-acetylglucosamine deacetylase: lpxC (EDM05_054040).
Glycolate + Oxygen <=> Glyoxylate + Hydrogen peroxide (R00475, EC 1.1.3.15). Catalysed by glycolate dehydrogenase FAD-linked subunit: glcD (EDM05_58760).
Malonyl-[acp] methyl ester <=> 3-Ketoglutaryl-[acp] methyl ester. Malonyl-[acp] methyl ester + Malonyl-[acyl-carrier protein] <=> 3-Ketoglutaryl-[acp] methyl ester + CO2 + Acyl-carrier protein (R10115, EC 2.3.1.179). Catalysed by 3-oxoacyl-[acyl-carrier-protein] synthase II: fabF.
3-Ketoglutaryl-[acp] methyl ester <=> 3-Hydroxyglutaryl-[acp] methyl ester. 3-Ketoglutaryl-[acp] methyl ester + NADPH + H+ <=> 3-Hydroxyglutaryl-[acp] methyl ester + NADP+ (R10116, EC 1.1.1.100). Catalysed by 3-oxoacyl-[acyl-carrier protein] reductase: fabG.
Glutaryl-[acp] methyl ester <=> 3-Ketopimeloyl-[acp] methyl ester. Glutaryl-[acp] methyl ester + Malonyl-[acyl-carrier protein] <=> 3-Ketopimeloyl-[acp] methyl ester + CO2 + Acyl-carrier protein (R10119, EC 2.3.1.179). Catalysed by 3-oxoacyl-[acyl-carrier-protein] synthase II: fabF.
3-Ketopimeloyl-[acp] methyl ester <=> 3-Hydroxypimeloyl-[acp] methyl ester. 3-Ketopimeloyl-[acp] methyl ester + NADPH + H+ <=> 3-Hydroxypimeloyl-[acp] methyl ester + NADP+ (R10120, EC 1.1.1.100). Catalysed by 3-oxoacyl-[acyl-carrier protein] reductase: fabG.
GTP <=> 2,5-Diamino-6-(5-phospho-D-ribosylamino)pyrimidin-4(3H)-one. GTP + 4 H2O <=> Formate + 2,5-Diamino-6-(5-phospho-D-ribosylamino)pyrimidin-4(3H)-one + 2 Orthophosphate (R00425, EC 3.5.4.25). Catalysed by 3,4-dihydroxy 2-butanone 4-phosphate synthase / GTP cyclohydrolase II: ribBA (EDM05_57990).
2,5-Diamino-6-(5-phospho-D-ribosylamino)pyrimidin-4(3H)-one <=> 5-Amino-6-(5'-phosphoribosylamino)uracil. 2,5-Diamino-6-(5-phospho-D-ribosylamino)pyrimidin-4(3H)-one + H2O <=> 5-Amino-6-(5'-phosphoribosylamino)uracil + Ammonia (R03459, EC 3.5.4.26). Catalysed by diaminohydroxyphosphoribosylaminopyrimidine deaminase / 5-amino-6-(5-phosphoribosylamino)uracil reductase: ribD (EDM05_037525).
5-Amino-6-(5'-phosphoribosylamino)uracil <=> 5-Amino-6-(5'-phospho-D-ribitylamino)uracil. 5-Amino-6-(5'-phospho-D-ribitylamino)uracil + NADP+ <=> 5-Amino-6-(5'-phosphoribosylamino)uracil + NADPH + H+ (R03458, EC 1.1.1.193). Catalysed by diaminohydroxyphosphoribosylaminopyrimidine deaminase / 5-amino-6-(5-phosphoribosylamino)uracil reductase: ribD.
D-Ribulose 5-phosphate <=> L-3,4-Dihydroxybutan-2-one 4-phosphate. D-Ribulose 5-phosphate <=> L-3,4-Dihydroxybutan-2-one 4-phosphate + Formate (R07281, EC 4.1.99.12). Catalysed by 3,4-dihydroxy 2-butanone 4-phosphate synthase / GTP cyclohydrolase II: ribBA.
Aminoimidazole ribotide <=> 4-Amino-2-methyl-5-(phosphooxymethyl)pyrimidine. Aminoimidazole ribotide + S-Adenosyl-L-methionine <=> 4-Amino-2-methyl-5-(phosphooxymethyl)pyrimidine + 5'-Deoxyadenosine + L-Methionine + Formate + CO (R03472, EC 4.1.99.17). Catalysed by phosphomethylpyrimidine synthase: thiC (EDM05_006090).
Thiamin monophosphate <=> Thiamin diphosphate. ATP + Thiamin monophosphate <=> ADP + Thiamin diphosphate (R00617, EC 2.7.4.16). Catalysed by thiamine-monophosphate kinase: thiL (EDM05_61260).
Adenosyl cobinamide <=> Adenosyl cobinamide phosphate. Adenosyl cobinamide + ATP <=> Adenosyl cobinamide phosphate + ADP (R05221, EC 2.7.1.156). Catalysed by adenosylcobinamide kinase / adenosylcobinamide-phosphate guanylyltransferase: cobU (EDM05_021895).
Adenosyl cobinamide <=> Adenosyl cobinamide phosphate. Adenosyl cobinamide + GTP <=> Adenosyl cobinamide phosphate + GDP (R06558, EC 2.7.1.156). Catalysed by adenosylcobinamide kinase / adenosylcobinamide-phosphate guanylyltransferase: cobU.
Adenosyl cobinamide phosphate <=> Adenosine-GDP-cobinamide. Adenosyl cobinamide phosphate + GTP <=> Adenosine-GDP-cobinamide + Diphosphate (R05222, EC 2.7.7.62). Catalysed by adenosylcobinamide kinase / adenosylcobinamide-phosphate guanylyltransferase: cobU.
Adenosine-GDP-cobinamide + alpha-Ribazole <=> Cobamide coenzyme. Cobamide coenzyme + GMP <=> Adenosine-GDP-cobinamide + alpha-Ribazole (R05223, EC 2.7.8.26). Catalysed by adenosylcobinamide-GDP ribazoletransferase: cobS (EDM05_043475).
Oxaloacetate + Propanoyl-CoA <=> 2-Methylcitrate. 2-Methylcitrate + CoA <=> Propanoyl-CoA + Oxaloacetate + H2O (R00931, EC 2.3.3.5). Catalysed by 2-methylcitrate synthase: EDM05_014555.
(Z)-But-2-ene-1,2,3-tricarboxylate <=> (2S,3R)-3-Hydroxybutane-1,2,3-tricarboxylate. (2S,3R)-3-Hydroxybutane-1,2,3-tricarboxylate <=> (Z)-But-2-ene-1,2,3-tricarboxylate + H2O (R04425, EC 4.2.1.99). Catalysed by aconitate hydratase 2 / 2-methylisocitrate dehydratase: acnB.
Enzyme N6-(dihydrolipoyl)lysine <=> Enzyme N6-(lipoyl)lysine. Enzyme N6-(dihydrolipoyl)lysine + NAD+ <=> Enzyme N6-(lipoyl)lysine + NADH + H+ (R07618, EC 1.8.1.4). Catalysed by dihydrolipoyl dehydrogenase: lpdA.
D-Fructose 6-phosphate <=> D-Mannose 6-phosphate. D-Mannose 6-phosphate <=> D-Fructose 6-phosphate (R00772, EC 5.3.1.8). Catalysed by mannose-6-phosphate isomerase: EDM05_019175.
GDP-mannose <=> GDP-L-galactose (R00889, EC 5.1.3.18). Catalysed by GDP-D-mannose 3', 5'-epimerase: EDM05_040005.
N-Acetyl-L-glutamate <=> N-Acetyl-L-glutamate 5-phosphate. ATP + N-Acetyl-L-glutamate <=> ADP + N-Acetyl-L-glutamate 5-phosphate (R02649, EC 2.7.2.8). Catalysed by acetylglutamate kinase: argB (EDM05_054760).
N-Acetyl-L-glutamate 5-phosphate <=> N-Acetyl-L-glutamate 5-semialdehyde. N-Acetyl-L-glutamate 5-semialdehyde + Orthophosphate + NADP+ <=> N-Acetyl-L-glutamate 5-phosphate + NADPH + H+ (R03443, EC 1.2.1.38). Catalysed by N-acetyl-gamma-glutamyl-phosphate reductase: argC (EDM05_57985).
Indoleglycerol phosphate <=> Indole. Indoleglycerol phosphate <=> Indole + D-Glyceraldehyde 3-phosphate (R02340, EC 4.2.1.20). Catalysed by tryptophan synthase alpha chain: trpA (EDM05_62575).
3-Methyl-2-oxobutanoic acid <=> 2-Dehydropantoate. 5,10-Methylenetetrahydrofolate + 3-Methyl-2-oxobutanoic acid + H2O <=> Tetrahydrofolate + 2-Dehydropantoate (R01226, EC 2.1.2.11). Catalysed by 3-methyl-2-oxobutanoate hydroxymethyltransferase: panB (EDM05_018210).
Pantetheine 4'-phosphate <=> Dephospho-CoA. ATP + Pantetheine 4'-phosphate <=> Diphosphate + Dephospho-CoA (R03035, EC 2.7.7.3). Catalysed by pantetheine-phosphate adenylyltransferase: coaD (EDM05_042385).
Acetyl phosphate <=> Acetyl-CoA. Acetyl-CoA + Orthophosphate <=> CoA + Acetyl phosphate (R00230, EC 2.3.1.8). Catalysed by phosphate acetyltransferase: pta (EDM05_038205).
Acetate <=> Acetyl-CoA. ATP + Acetate + CoA <=> AMP + Diphosphate + Acetyl-CoA (R00235, EC 6.2.1.1). Catalysed by acetyl-CoA synthetase: acs (EDM05_56190).
Thiamin monophosphate <=> Thiamine. Thiamin monophosphate + H2O <=> Thiamine + Orthophosphate (R02135, EC 3.1.3.100). Catalysed by ribosome biogenesis GTPase / thiamine phosphate phosphatase: rsgA (EDM05_033855), rsgA (EDM05_053340).
L-Glutamine <=> Carbamoyl phosphate. 2 ATP + L-Glutamine + HCO3- + H2O <=> 2 ADP + Orthophosphate + L-Glutamate + Carbamoyl phosphate (R00575, EC 6.3.5.5). Catalysed by carbamoyl-phosphate synthase large subunit: carB (EDM05_62750); carbamoyl-phosphate synthase small subunit: carA (EDM05_034950).
Orotate + 5-Phospho-alpha-D-ribose 1-diphosphate <=> Orotidine 5'-phosphate. Orotidine 5'-phosphate + Diphosphate <=> Orotate + 5-Phospho-alpha-D-ribose 1-diphosphate (R01870, EC 2.4.2.10). Catalysed by orotate phosphoribosyltransferase: pyrE (EDM05_035850).
Orotidine 5'-phosphate <=> UMP. Orotidine 5'-phosphate <=> UMP + CO2 (R00965, EC 4.1.1.23). Catalysed by orotidine-5'-phosphate decarboxylase: pyrF (EDM05_016805).
5-Amino-6-(1-D-ribitylamino)uracil <=> 5-Amino-5-(4-hydroxybenzyl)-6-(D-ribitylimino)-5,6-dihydrouracil. 5-Amino-6-(1-D-ribitylamino)uracil + L-Tyrosine + S-Adenosyl-L-methionine <=> 5-Amino-5-(4-hydroxybenzyl)-6-(D-ribitylimino)-5,6-dihydrouracil + Iminoglycine + L-Methionine + 5'-Deoxyadenosine (R12161, EC 2.5.1.147). Catalysed by 5-amino-6-(D-ribitylamino)uracil---L-tyrosine 4-hydroxyphenyl transferase: cofH (EDM05_66025).
7,8-Diaminononanoate <=> Dethiobiotin. ATP + 7,8-Diaminononanoate + CO2 <=> ADP + Orthophosphate + Dethiobiotin (R03182, EC 6.3.3.3). Catalysed by dethiobiotin synthetase: bioD.
(S)-Allantoin <=> Allantoate. (S)-Allantoin + H2O <=> Allantoate (R02425, EC 3.5.2.5). Catalysed by allantoinase: puuE (EDM05_028525).
Amylose <=> Starch (R02110, EC 2.4.1.18). Catalysed by 1,4-alpha-glucan branching enzyme: glgB (EDM05_57310); 1,4-alpha-glucan branching enzyme: EDM05_036710.
Starch <=> Maltodextrin. Starch + n H2O <=> (n+1) Maltodextrin (R11261, EC 3.2.1.68). Catalysed by isoamylase: glgX (EDM05_68860).
dTMP <=> dTDP. ATP + dTMP <=> ADP + dTDP (R02094, EC 2.7.4.9). Catalysed by dTMP kinase: tmk (EDM05_047120).
dTDP <=> dTTP. ATP + dTDP <=> ADP + dTTP (R02093, EC 2.7.4.6). Catalysed by nucleoside-diphosphate kinase: ndk.
alpha-D-Glucosamine 1-phosphate <=> N-Acetyl-alpha-D-glucosamine 1-phosphate. Acetyl-CoA + alpha-D-Glucosamine 1-phosphate <=> CoA + N-Acetyl-alpha-D-glucosamine 1-phosphate (R05332, EC 2.3.1.157). Catalysed by bifunctional UDP-N-acetylglucosamine pyrophosphorylase / glucosamine-1-phosphate N-acetyltransferase: glmU (EDM05_66035).
N-Acetyl-alpha-D-glucosamine 1-phosphate <=> UDP-N-acetyl-alpha-D-glucosamine. UTP + N-Acetyl-alpha-D-glucosamine 1-phosphate <=> Diphosphate + UDP-N-acetyl-alpha-D-glucosamine (R00416, EC 2.7.7.23). Catalysed by bifunctional UDP-N-acetylglucosamine pyrophosphorylase / glucosamine-1-phosphate N-acetyltransferase: glmU.
UDP-N-acetyl-alpha-D-glucosamine <=> UDP-N-acetyl-3-(1-carboxyvinyl)-D-glucosamine. Phosphoenolpyruvate + UDP-N-acetyl-alpha-D-glucosamine <=> UDP-N-acetyl-3-(1-carboxyvinyl)-D-glucosamine + Orthophosphate (R00660, EC 2.5.1.7). Catalysed by UDP-N-acetylglucosamine 1-carboxyvinyltransferase: murA (EDM05_66425).
Chorismate <=> Anthranilate. Chorismate + Ammonia <=> Anthranilate + Pyruvate + H2O (R00985, EC 4.1.3.27). Catalysed by anthranilate synthase component I: trpE (EDM05_63385).
Chorismate <=> Anthranilate. Chorismate + L-Glutamine <=> Anthranilate + Pyruvate + L-Glutamate (R00986, EC 4.1.3.27). Catalysed by anthranilate synthase component I: trpE.
Indoleglycerol phosphate <=> L-Tryptophan. L-Serine + Indoleglycerol phosphate <=> L-Tryptophan + D-Glyceraldehyde 3-phosphate + H2O (R02722, EC 4.2.1.20). Catalysed by tryptophan synthase alpha chain: trpA.
(2R)-O-Phospho-3-sulfolactate <=> (2R)-3-Sulfolactate. (2R)-O-Phospho-3-sulfolactate + H2O <=> (2R)-3-Sulfolactate + Orthophosphate (R05789, EC 3.1.3.71). Catalysed by 2-phosphosulfolactate phosphatase: EDM05_005220.
L-Tyrosine <=> 3-(4-Hydroxyphenyl)pyruvate. L-Tyrosine + 2-Oxoglutarate <=> 3-(4-Hydroxyphenyl)pyruvate + L-Glutamate (R00734, EC 2.6.1.9). Catalysed by histidinol-phosphate aminotransferase: hisC.
O-Phospho-L-homoserine <=> L-Threonine. O-Phospho-L-homoserine + H2O <=> L-Threonine + Orthophosphate (R01466, EC 4.2.3.1). Catalysed by threonine synthase: thrC (EDM05_041395).
Dephospho-CoA <=> CoA. ATP + Dephospho-CoA <=> ADP + CoA (R00130, EC 2.7.1.24). Catalysed by dephospho-CoA kinase: coaE (EDM05_000560).
GTP <=> (8S)-3',8-Cyclo-7,8-dihydroguanosine 5'-triphosphate. GTP + S-Adenosyl-L-methionine + Reduced acceptor <=> (8S)-3',8-Cyclo-7,8-dihydroguanosine 5'-triphosphate + 5'-Deoxyadenosine + L-Methionine + Acceptor (R09394, EC 4.1.99.22). Catalysed by GTP 3',8-cyclase: moaA (EDM05_67630).
(8S)-3',8-Cyclo-7,8-dihydroguanosine 5'-triphosphate <=> Precursor Z. (8S)-3',8-Cyclo-7,8-dihydroguanosine 5'-triphosphate + H2O <=> Precursor Z + Diphosphate (R11372, EC 4.6.1.17). Catalysed by cyclic pyranopterin monophosphate synthase: moaC (EDM05_007055).
Sarcosine <=> Glycine. Sarcosine + H2O + Oxygen <=> Glycine + Formaldehyde + Hydrogen peroxide (R00610, EC 1.5.3.1). Catalysed by sarcosine oxidase: solA (EDM05_66590).
D-Glucose 1-phosphate <=> CDP-glucose. CTP + D-Glucose 1-phosphate <=> Diphosphate + CDP-glucose (R00956, EC 2.7.7.33). Catalysed by glucose-1-phosphate cytidylyltransferase: rfbF (EDM05_045635), rfbF (EDM05_58660).
L-Histidine <=> Hercynine. L-Histidine + 3 S-Adenosyl-L-methionine + H+ <=> Hercynine + 3 S-Adenosyl-L-homocysteine (R01169, EC 2.1.1.44). Catalysed by L-histidine Nalpha-methyltransferase: egtD (EDM05_003455).
Agmatine <=> Putrescine. Agmatine + H2O <=> Putrescine + Urea (R01157, EC 3.5.3.11). Catalysed by agmatinase: speB (EDM05_56145).
L-Glutamate <=> L-Glutamyl 5-phosphate. ATP + L-Glutamate <=> ADP + L-Glutamyl 5-phosphate (R00239, EC 2.7.2.11). Catalysed by glutamate 5-kinase: proB (EDM05_033430).
3'-Phosphoadenylyl sulfate <=> Sulfite. Thioredoxin + 3'-Phosphoadenylyl sulfate <=> Thioredoxin disulfide + Sulfite + Adenosine 3',5'-bisphosphate (R02021, EC 1.8.4.8). Catalysed by phosphoadenosine phosphosulfate reductase: cysH (EDM05_046535).
(R)-2-Methylmalate <=> 2-Methylmaleate. (R)-2-Methylmalate <=> 2-Methylmaleate + H2O (R03896, EC 4.2.1.35). Catalysed by 3-isopropylmalate/(R)-2-methylmalate dehydratase large subunit: leuC (EDM05_027920).
2-Methylmaleate <=> D-erythro-3-Methylmalate. 2-Methylmaleate + H2O <=> D-erythro-3-Methylmalate (R03898, EC 4.2.1.35). Catalysed by 3-isopropylmalate/(R)-2-methylmalate dehydratase large subunit: leuC.
D-erythro-3-Methylmalate <=> 2-Oxobutanoate. 2-Oxobutanoate + CO2 + NADH + H+ <=> D-erythro-3-Methylmalate + NAD+ (R00994, EC 1.1.1.85). Catalysed by 3-isopropylmalate dehydrogenase: leuB (EDM05_041515).
UDP-alpha-D-galactose <=> UDP-glucose. UDP-glucose <=> UDP-alpha-D-galactose (R00291, EC 5.1.3.2). Catalysed by UDP-glucose 4-epimerase: galE (EDM05_65890).
dTDP-4-oxo-6-deoxy-D-glucose <=> dTDP-4-amino-4,6-dideoxy-D-galactose. dTDP-4-amino-4,6-dideoxy-D-galactose + 2-Oxoglutarate <=> dTDP-4-oxo-6-deoxy-D-glucose + L-Glutamate (R04438, EC 2.6.1.59). Catalysed by dTDP-4-amino-4,6-dideoxygalactose transaminase: rffA (EDM05_57815).
3-Phospho-D-glycerate <=> 3-Phosphonooxypyruvate. 3-Phospho-D-glycerate + NAD+ <=> 3-Phosphonooxypyruvate + NADH + H+ (R01513, EC 1.1.1.95). Catalysed by D-3-phosphoglycerate dehydrogenase / 2-oxoglutarate reductase: serA (EDM05_029835).
alpha-Isopropylmalate <=> 2-Isopropylmaleate + H2O (R03968, EC 4.2.1.33). Catalysed by 3-isopropylmalate/(R)-2-methylmalate dehydratase large subunit: leuC.
